Path2Models BMID000000142196: Glycerophospholipid metabolism
Organism: Streptococcus suis D12
13 reactions and 9 genes.
The model assigns no subsystems; reactions are grouped by the KEGG pathway of their KEGG reaction, so a group may be only a fragment of its pathway. Arrows are two-way because the pipeline did not curate directions.

1. sn-Glycero-3-phosphoethanolamine glycerophosphohydrolase (MNXR2803_i), EC 3.1.4.2, 3.1.4.46
   H2O + sn-glycero-3-phosphoethanolamine zwitterion <=> H(+) + ethanolamine + sn-glycerol 3-phosphate(2-)  (intracellular)
   Genes: SSUD12_0177

2. acyl-CoA:sn-glycerol-3-phosphate 1-O-acyltransferase (MNXR6027_i), EC 2.3.1.15
   CoA + 1-acyl-sn-glycerol 3-phosphate <=> acyl-CoA + sn-glycerol 3-phosphate(2-)  (intracellular)
   Genes: SSUD12_0025 or SSUD12_1063

3. acyl-CoA:1-acyl-sn-glycerol-3-phosphate 2-O-acyltransferase (MNXR7806_i), EC 2.3.1.51
   a 1,2-diacylglycerol-3-phosphate + CoA <=> 1-acyl-sn-glycerol 3-phosphate + acyl-CoA  (intracellular)
   Genes: SSUD12_1216

4. sn-Glycerol-3-phosphate:NAD+ 2-oxidoreductase (MNXR2438_i), EC 1.1.1.261, 1.1.1.8, 1.1.1.94
   H(+) + NADH(2-) + glycerone phosphate <=> sn-glycerol 3-phosphate(2-) + NAD(+)  (intracellular)
   Genes: SSUD12_2014

5. sn-Glycerol-3-phosphate:NADP+ 2-oxidoreductase (MNXR2439_i), EC 1.1.1.261, 1.1.1.94
   H(+) + NADPH + glycerone phosphate <=> NADP(+) + sn-glycerol 3-phosphate(2-)  (intracellular)
   Genes: SSUD12_2014

6. sn-Glycero-3-phosphocholine glycerophosphohydrolase (MNXR2802_i), EC 3.1.4.2, 3.1.4.46
   H2O + L-alpha-glycerophosphocholine <=> H(+) + sn-glycerol 3-phosphate(2-) + choline  (intracellular)
   Genes: SSUD12_0177

7. CDP-diacylglycerol:sn-glycerol-3-phosphate 3-phosphatidyltransferase (MNXR1099_i), EC 2.7.8.5
   H(+) + CMP + 3-(3-sn-phosphatidyl)-sn-glycerol 1-phosphate <=> a CDP-diacylglycerol + sn-glycerol 3-phosphate(2-)  (intracellular)
   Genes: SSUD12_2135

8. CTP:phosphatidate cytidyltransferase (MNXR5890_i), EC 2.7.7.41
   H(+) + diphosphate(3-) + a CDP-diacylglycerol <=> H(+) + a 1,2-diacylglycerol-3-phosphate + CTP(3-)  (intracellular)
   Genes: SSUD12_1933

9. ATP:1,2-diacylglycerol 3-phosphotransferase (MNXR1417_i), EC 2.7.1.107
   H(+) + a 1,2-diacylglycerol-3-phosphate + ADP <=> ATP + 1,2-diacyl-sn-glycerol  (intracellular)
   Genes: SSUD12_0547

10. 1,2-diacyl-sn-glycerol 3-phosphate phosphohydrolase (MNXR4097_i), EC 3.1.3.4, 3.1.3.81
   1,2-diacyl-sn-glycerol + phosphate <=> a 1,2-diacylglycerol-3-phosphate + H2O  (intracellular)
   Genes: SSUD12_0547

11. CTP:1,2-diacyl-sn-glycerol 3-phosphotransferase (MNXR61271_i), EC 2.7.1.174
   H(+) + a 1,2-diacylglycerol-3-phosphate + CDP <=> 1,2-diacyl-sn-glycerol + CTP(3-)  (intracellular)
   Genes: SSUD12_0547

12. CDP-diacylglycerol:phosphatidylglycerol 3-phosphatidyltransferase (MNXR59314_i), EC 2.7.8.-, 2.7.8.5
   H(+) + CMP + a cardiolipin <=> a CDP-diacylglycerol + sn-glycerol 3-phosphate(2-)  (intracellular)
   Genes: SSUD12_0643

13. R07390 (MNXR56282_i), EC 2.7.8.-
   alditol + a cardiolipin <=> 2 sn-glycerol 3-phosphate(2-)  (intracellular)
   Genes: SSUD12_0643

Genes: SSUD12_1216, SSUD12_0025, SSUD12_1063, SSUD12_0547, SSUD12_0177, SSUD12_2014, SSUD12_1933, SSUD12_2135, SSUD12_0643